GCA_003315195.1 (dienerlab/2026_strain_course): gallate degradation III (anaerobic)
Organism: an organism or community that the file does not name
8 reactions and 2 genes.

- Propionate + Lactoyl-CoA <-> H+ + L-Lactate + Propionyl-CoA in the cytosol. lactoyl-CoA:propanoate CoA-transferase (EC 2.8.3.1, 2.8.3.8), encoded by QNRV01000015_1_21 or QNRV01000003_1_64.
- Acetyl-CoA + Propionate <-> Acetate + Propionyl-CoA in the cytosol. Acetyl-CoA:propanoate CoA-transferase (EC 2.8.3.1, 2.8.3.8), encoded by QNRV01000015_1_21 or QNRV01000003_1_64.
- Acetate + Butyryl-CoA <-> Acetyl-CoA + Butyrate in the cytosol. Butanoyl-CoA:acetate CoA-transferase (EC 2.8.3.1, 2.8.3.8), encoded by QNRV01000015_1_21.
- Acetate + Acetoacetyl-CoA <-> Acetyl-CoA + Acetoacetate in the cytosol. Acetoacetyl-CoA:acetate CoA-transferase (EC 2.8.3.1, 2.8.3.8), encoded by QNRV01000015_1_21.
- Acetate + Lactoyl-CoA <-> H+ + Acetyl-CoA + L-Lactate in the cytosol. rxn03798 (EC 2.8.3.1, 2.8.3.8), encoded by QNRV01000015_1_21 or QNRV01000003_1_64.
- H+ + Acetyl-CoA + 3-Hydroxy-5-oxohexanoate <-> Acetate + 3-Hydroxy-5-oxohexanoyl-CoA in the cytosol. 3-hydroxy-5-oxohexanoyl-CoA:acetate CoA-transferase (EC 2.8.3.1, 2.8.3.8), encoded by QNRV01000015_1_21.
- Acetate + Acyl-CoA -> H+ + Acetyl-CoA + Alkanate in the cytosol. Acyl-CoA:acetate CoA-transferase (EC 2.8.3.1, 2.8.3.8), encoded by QNRV01000015_1_21.
- Acetyl-CoA + Hexanoate <-> Acetate + Hexanoyl-CoA in the cytosol. Acetyl-CoA:hexanoate-CoA transferase (EC 2.8.3.1, 2.8.3.8), encoded by QNRV01000015_1_21.

Genes: QNRV01000015_1_21, QNRV01000003_1_64